The Consensus Genome-Scale Metabolic Model of Yeast (hongzhonglu/digital_cell_course): Transport [c, mm]
Organism: Saccharomyces cerevisiae S288C
15 reactions and 1 gene.

1. H2O transport, cytoplasm-mitochondrial membrane (r_3668)
   H2O [cytoplasm] <=> H2O [mitochondrial membrane]
   MetaNetX MNXR98641

2. carbon dioxide transport, cytoplasm-mitochondrial membrane (r_3669)
   CO2 [cytoplasm] <=> CO2 [mitochondrial membrane]
   MetaNetX MNXR96810

3. palmitoleoyl-CoA transport, cytoplasm-mitochondrial membrane (r_3670)
   palmitoleoyl-CoA(4-) [cytoplasm] <=> palmitoleoyl-CoA(4-) [mitochondrial membrane]

4. oleoyl-CoA transport, cytoplasm-mitochondrial membrane (r_3671)
   oleoyl-CoA [cytoplasm] <=> oleoyl-CoA [mitochondrial membrane]
   MetaNetX MNXR128426

5. diglyceride (1-16:0, 2-16:1) transport, mitochondrial membrane-cytoplasm (r_3672)
   diglyceride (1-16:0, 2-16:1) [mitochondrial membrane] <=> diglyceride (1-16:0, 2-16:1) [cytoplasm]

6. diglyceride (1-16:1, 2-16:1) transport, mitochondrial membrane-cytoplasm (r_3673)
   diglyceride (1-16:1, 2-16:1) [mitochondrial membrane] <=> diglyceride (1-16:1, 2-16:1) [cytoplasm]

7. diglyceride (1-18:0, 2-16:1) transport, mitochondrial membrane-cytoplasm (r_3674)
   diglyceride (1-18:0, 2-16:1) [mitochondrial membrane] <=> diglyceride (1-18:0, 2-16:1) [cytoplasm]

8. diglyceride (1-18:1, 2-16:1) transport, mitochondrial membrane-cytoplasm (r_3675)
   diglyceride (1-18:1, 2-16:1) [mitochondrial membrane] <=> diglyceride (1-18:1, 2-16:1) [cytoplasm]

9. diglyceride (1-16:0, 2-18:1) transport, mitochondrial membrane-cytoplasm (r_3676)
   diglyceride (1-16:0, 2-18:1) [mitochondrial membrane] <=> diglyceride (1-16:0, 2-18:1) [cytoplasm]

10. diglyceride (1-16:1, 2-18:1) transport, mitochondrial membrane-cytoplasm (r_3677)
   diglyceride (1-16:1, 2-18:1) [mitochondrial membrane] <=> diglyceride (1-16:1, 2-18:1) [cytoplasm]

11. palmitate transport, mitochondrial membrane-cytoplasm (r_3678)
   palmitate [mitochondrial membrane] <=> palmitate [cytoplasm]
   MetaNetX MNXR99101

12. stearate transport, mitochondrial membrane-cytoplasm (r_3679)
   stearate [mitochondrial membrane] <=> stearate [cytoplasm]
   MetaNetX MNXR99109

13. coenzyme A transport, mitochondrial membrane-cytoplasm (r_3680)
   CoA [mitochondrial membrane] <=> CoA [cytoplasm]
   Genes: LEU5
   MetaNetX MNXR96815

14. phosphatidylglycerol transport (r_4060)
   phosphatidylglycerol backbone [mitochondrial membrane] => phosphatidylglycerol backbone [cytoplasm]
   Note: pseudo-reaction part of the SLIMEr formalism (PR #112); units in mg/gDWh

15. cardiolipin transport (r_4061)
   cardiolipin backbone [mitochondrial membrane] => cardiolipin backbone [cytoplasm]
   Note: pseudo-reaction part of the SLIMEr formalism (PR #112); units in mg/gDWh